Aflatoxin biosynthesis in Nitrobacter hamburgensis (strain X14 / DSM 10229)
Subsystem of Path2Models BMID000000141652, a genome-scale metabolic model of Nitrobacter hamburgensis (strain X14 / DSM 10229). It holds 1 reaction and 4 genes.
The model assigns no subsystems; reactions are grouped by the KEGG pathway of their KEGG reaction, so a group may be only a fragment of its pathway. Arrows are two-way because the pipeline did not curate directions.

reaction | equation | compartment | EC | gene rule | PMID
Acetyl-CoA:carbon-dioxide ligase (ADP-forming) | H(+) + malonyl-CoA(5-) + ADP + phosphate <=> acetyl-CoA(4-) + ATP + bicarbonate | intracellular | 6.4.1.2 | Nham_0061 or Nham_0487 or Nham_2188 or Nham_2189 | -